One subsystem of P3_C4 (Mvgnu/glyclact), a genome-scale metabolic model of an organism or community that the file does not name: 11 reactions and 2 genes.
The model file names no subsystems; reactions are grouped by the subsystem or pathway that their identifiers have in BiGG, VMH, KEGG or MetaCyc, so a group may be only a fragment of its pathway.

1. Benzyl alcohol dehydrogenase, EC 1.1.1.1, 1.1.1.21, 1.1.1.90
   Benzyl alcohol + NAD+ <-> Benzaldehyde + H+ + NADH  (cytosol)

2. Benzaldehyde dehydrogenase, EC 1.2.1.28, 1.2.1.29
   Benzaldehyde + H2O + NAD+ <-> Benzoate + 2 H+ + NADH  (cytosol)
   Genes: ACBEEBDG_00078

3. Benzoate CoA ligase, EC 6.2.1.25
   ATP + Benzoate + CoA + 4 H+ -> AMP + Benzoyl-CoA + Diphosphate  (cytosol)

4. Benzoylsuccinyl-CoA thiolase
   CoA + 4 H+ + O-Succinylbenzoyl-CoA <-> Benzoyl-CoA + Succinyl-CoA  (cytosol)

5. Benzylsuccinate CoA-transferase, EC 2.8.3.15
   Benzylsuccinate + Succinyl-CoA <-> Benzylsuccinyl-CoA + Succinate  (cytosol)

6. Benzylsuccinyl-CoA dehydrogenase
   Benzylsuccinyl-CoA + FAD <-> FADH2 + E-Phenylitaconyl-CoA  (cytosol)

7. Phenylitaconyl-CoA hydratase, EC 4.2.1.-
   H2O + E-Phenylitaconyl-CoA <-> (Hydroxymethylphenyl)succinyl-CoA  (cytosol)

8. 2-[hydroxy(phenyl)methyl]-succinyl-CoA dehydrogenase
   (Hydroxymethylphenyl)succinyl-CoA + NAD+ <-> H+ + NADH + O-Succinylbenzoyl-CoA  (cytosol)
   Genes: ACBEEBDG_05354

9. Benzylsuccinate synthase, EC 4.1.99.11
   Fumarate + Toluene <-> Benzylsuccinate  (cytosol)

10. P-cresol methylhydroxylase / 4-hydroxybenzyl alcohol dehydrogenase(membrane bound, enzyme)
   4-Hydroxy-benzyl alcohol [periplasm] + Menaquinone 8 [cytosol] -> 4-Hydroxybenzaldehyde [periplasm] + Menaquinol 8 [cytosol]

11. 4-hydroxybenzaldehyde dehydrogenase, EC 1.2.1.28, 1.2.1.64
   4-Hydroxybenzaldehyde + H2O + NAD+ <-> 4-Hydroxybenzoate + 2 H+ + NADH  (cytosol)
   Genes: ACBEEBDG_00078

Subsystem: Aromatic Compound degradation